Oxidative phosphorylation in Yarrowia lipolytica
Subsystem of v4.1.2 (Halion1/dFBA-Y.lipo), a genome-scale metabolic model of Yarrowia lipolytica. It holds 16 reactions and 64 genes.

- ADP [mitochondrion] + 3 H+ [cytoplasm] + phosphate [mitochondrion] → ATP [mitochondrion] + 2 H+ [mitochondrion] + H2O [mitochondrion]. ATP synthase (EC 3.6.3.14), encoded by NP_075432 and NP_075433 and NP_075437 and YALI0F03179g and YALI0F02893g and YALI0D22022g and YALI0D12584g and YALI0D11814g and YALI0B06831g and YALI0F04774g and YALI0B03982g and YALI0D17490g and YALI0F20306g and YALI0E32164g. PMID 6223276, 10576729. Reaction included due to orthology and bidirectional BLAST with S. cerevisiae gene, added by getModelFromHomology, manual curated grRules
- ATP [cytoplasm] + H2O [cytoplasm] → ADP [cytoplasm] + H+ [extracellular] + phosphate [cytoplasm]. ATPase, cytosolic (EC 3.6.1.5, 3.6.3.6), encoded by YALI0B22066g. PMID 10409709. Reaction included due to orthology and bidirectional BLAST with S. cerevisiae gene, added by getModelFromHomology, manual curated grRules
- farnesyl diphosphate + ferroheme b + H2O → diphosphate + heme o in the mitochondrion. Heme O synthase (EC 2.5.1.-), encoded by YALI0F23727g. PMID 11788607. KEGG R07411. Reaction included due to orthology and bidirectional BLAST with S. cerevisiae gene, added by getModelFromHomology
- diphosphate + H2O → H+ + 2 phosphate in the cytoplasm. inorganic diphosphatase (EC 3.6.1.1), encoded by YALI0C11803g or YALI0F13541g. PMID 8224193.
- diphosphate + H2O → H+ + 2 phosphate in the mitochondrion. inorganic diphosphatase (EC 3.6.1.1), encoded by YALI0C11803g or YALI0F13541g. PMID 1648084. Reaction included due to bidirectional BLAST with S. cerevisiae gene, added by getModelFromHomology
- succinate + ubiquinone-6 ⇌ fumarate + ubiquinol-6 in the mitochondrion. succinate dehydrogenase (ubiquinone-6) (EC 1.3.5.1), encoded by YALI0A14784g and YALI0D11374g and YALI0E29667g and YALI0D23397g. PMID 9929002. Reaction included due to orthology and bidirectional BLAST with S. cerevisiae gene, added by getModelFromHomology, manual curated grRules
- ATP [cytoplasm] + H+ [cytoplasm] + H2O [cytoplasm] → ADP [cytoplasm] + 2 H+ [Golgi] + phosphate [cytoplasm]. V-ATPase, Golgi (EC 3.1.-.-, 3.6.3.14), encoded by YALI0E27346g and YALI0A09900g and YALI0F24475g and YALI0D00583g and YALI0E16192g and YALI0F09405g and YALI0E11355g and YALI0A11143g and YALI0F16181g and YALI0E09933g and YALI0F15631g and YALI0E31471g and YALI0E08617g. PMID 11278748, 11836511.
- ATP [cytoplasm] + H+ [cytoplasm] + H2O [cytoplasm] → ADP [cytoplasm] + 2 H+ [vacuole] + phosphate [cytoplasm]. V-ATPase, vacuole (EC 3.1.-.-, 3.6.3.14), encoded by YALI0E27346g and YALI0A09900g and YALI0F24475g and YALI0D00583g and YALI0E16192g and YALI0F09405g and YALI0E11355g and YALI0A11143g and YALI0F16181g and YALI0E09933g and YALI0F15631g and YALI0E31471g and YALI0E08617g. PMID 11278748, 11836511.
- 5 H+ [mitochondrion] + NADH [mitochondrion] + ubiquinone-6 [mitochondrion] → 4 H+ [cytoplasm] + NAD [mitochondrion] + ubiquinol-6 [mitochondrion]. NADH dehydrogenase (complex I) (EC 1.6.5.3), no gene assigned. Manual curation from iYali4
- acetyl-CoA + ACP1 ⇌ acetyl-ACP + CoA in the mitochondrion. acetyl-CoA ACP transacylase, encoded by (YALI0F30679g and YALI0A19096g and YALI0C19624g and YALI0D14850g) or (YALI0D24629g and YALI0F29975g and YALI0E18590g). PMID 15387819. KEGG R01624. Reaction curated in iYali4.0
- acetyl-ACP + carboxyacetyl-ACP + H+ → CO2 + ACP1 + acetoacetyl-ACP in the mitochondrion. B-ketoacyl-ACP synthase (acetoacetyl-ACP) (EC 2.3.1.41), encoded by (YALI0F30679g and YALI0D14850g) or (YALI0F30679g and YALI0D24629g). PMID 8412701. Reaction included due to orthology and bidirectional BLAST with S. cerevisiae gene, added by getModelFromHomology, manual curated grRules
- ACP1 + malonyl-CoA ⇌ carboxyacetyl-ACP + CoA in the mitochondrion. malonyl-CoA-ACP transacylase (EC 2.3.1.39), encoded by (YALI0F30679g and YALI0A19096g and YALI0C19624g and YALI0D14850g) or (YALI0D24629g and YALI0F29975g and YALI0E18590g). PMID 15387819. KEGG R01626. Reaction curated in iYali4.0
- carboxyacetyl-ACP + H+ + butanoyl-ACP → CO2 + ACP1 + 3-oxo-hexanoyl-ACP in the mitochondrion. B-ketoacyl-ACP synthase (3-oxo-hexanoyl-ACP) (EC 2.3.1.41), encoded by (YALI0F30679g and YALI0D14850g) or (YALI0F30679g and YALI0D24629g). PMID 8412701. Reaction included due to orthology and bidirectional BLAST with S. cerevisiae gene, added by getModelFromHomology, manual curated grRules
- carboxyacetyl-ACP + H+ + hexanoyl-ACP → CO2 + ACP1 + 3-oxo-octanoyl-ACP in the mitochondrion. B-ketoacyl-ACP synthase (3-oxo-octanoyl-ACP) (EC 2.3.1.41), encoded by (YALI0F30679g and YALI0D14850g) or (YALI0F30679g and YALI0D24629g). PMID 8412701. Reaction included due to orthology and bidirectional BLAST with S. cerevisiae gene, added by getModelFromHomology, manual curated grRules
- ferrocytochrome c [mitochondrion] + 1.266 H+ [mitochondrion] + 0.25 oxygen [mitochondrion] → ferricytochrome c [mitochondrion] + 0.633 H+ [cytoplasm] + 0.5 H2O [mitochondrion]. ferrocytochrome-c:oxygen oxidoreductase (EC 1.9.3.1), encoded by YALI0D18568g and NP_075438 and NP_075434 and YALI0F04114g and YALI0E19723g and YALI0F03201g and YALI0E10144g and YALI0E16709g and YALI0F04103g and YALI0E12628g and YALI0D09273g and YALI0F03567g. PMID 21964735. KEGG R00081. Reaction included due to orthology and bidirectional BLAST with S. cerevisiae gene, added by getModelFromHomology, manual curated grRules
- 2 ferricytochrome c [mitochondrion] + 1.266 H+ [mitochondrion] + ubiquinol-6 [mitochondrion] → 2 ferrocytochrome c [mitochondrion] + 2.532 H+ [cytoplasm] + ubiquinone-6 [mitochondrion]. ubiquinol:ferricytochrome c reductase (EC 1.10.2.2), encoded by NP_075443 and YALI0A14806g and YALI0E34037g and YALI0A02915g and YALI0F24673g and YALI0B01540g and YALI0C12210g and YALI0F01771g and YALI0A17468g and YALI0F08613g and YALI0D09273g. Reaction included due to orthology and bidirectional BLAST with S. cerevisiae gene, added by getModelFromHomology, manual curated grRules

Genes: YALI0F30679g, YALI0A19096g, YALI0C19624g, YALI0D14850g, YALI0D24629g, YALI0F29975g, YALI0E18590g, NP_075432, NP_075433, NP_075437, YALI0F03179g, YALI0F02893g, YALI0D22022g, YALI0D12584g, YALI0D11814g, YALI0B06831g, YALI0F04774g, YALI0B03982g, YALI0D17490g, YALI0F20306g, YALI0E32164g, YALI0B22066g, YALI0D18568g, NP_075438, NP_075434, YALI0F04114g, YALI0E19723g, YALI0F03201g, YALI0E10144g, YALI0E16709g, YALI0F04103g, YALI0E12628g, YALI0D09273g, YALI0F03567g, NP_075443, YALI0A14806g, YALI0E34037g, YALI0A02915g, YALI0F24673g, YALI0B01540g, YALI0C12210g, YALI0F01771g, YALI0A17468g, YALI0F08613g, YALI0F23727g, YALI0C11803g, YALI0F13541g, YALI0A14784g, YALI0D11374g, YALI0E29667g, YALI0D23397g, YALI0E27346g, YALI0A09900g, YALI0F24475g, YALI0D00583g, YALI0E16192g, YALI0F09405g, YALI0E11355g, YALI0A11143g, YALI0F16181g, YALI0E09933g, YALI0F15631g, YALI0E31471g, YALI0E08617g